Glycoprotein Metabolism in an organism that the file does not name
Subsystem of OptFlux repository model iLB1027_lipid, a genome-scale metabolic model of an organism that the file does not name. It holds 1 reaction and 1 gene.
The model file names no subsystems; reactions are grouped by the subsystem or pathway that their identifiers have in BiGG, VMH, KEGG or MetaCyc, so a group may be only a fragment of its pathway.

reaction | equation | compartment | EC | gene rule | PMID
Dolichol kinase | Dolichol + CTP → H+ + Dolichyl phosphate + CDP | cytoplasm | 2.7.1.108 | G_308791 | -